One subsystem of Path2Models BMID000000140679, a genome-scale metabolic model of Streptococcus parasanguinis (strain ATCC 15912 / DSM 6778 / CIP 104372 / LMG 14537): 7 reactions and 9 genes.
The model assigns no subsystems; reactions are grouped by the KEGG pathway of their KEGG reaction, so a group may be only a fragment of its pathway. Arrows are two-way because the pipeline did not curate directions.

- CO(2) + D-ribulose 5-phosphate(2-) + NADPH ⇌ 6-phosphonatooxy-D-gluconate + NADP(+) in the intracellular. 6-phospho-D-gluconate:NADP+ 2-oxidoreductase (decarboxylating) (EC 1.1.1.-, 1.1.1.44), encoded by gndA [HMPREF0833_11058] or MetaCyc_GI5E_1080_MONOMER.
- H(+) + 6-O-phosphono-D-glucono-1,5-lactone + NADPH ⇌ NADP(+) + beta-D-glucose 6-phosphate(2-) in the intracellular. D-glucose-6-phosphate:NADP+ 1-oxidoreductase (EC 1.1.1.49), encoded by zwf [HMPREF0833_10895] or MetaCyc_GI5E_916_MONOMER.
- H(+) + glutathione disulfide(2-) + NADPH ⇌ NADP(+) + 2 glutathione in the intracellular. glutathione:NADP+ oxidoreductase (EC 1.6.4.2, 1.8.1.7), encoded by gorA [HMPREF0833_10871] or MetaCyc_GI5E_892_MONOMER.
- hydrogen peroxide + 2 glutathione ⇌ glutathione disulfide(2-) + 2 H2O in the intracellular. glutathione:hydrogen-peroxide oxidoreductase (EC 1.11.1.9), encoded by HMPREF0833_RS04000 [HMPREF0833_10803] or MetaCyc_GI5E_824_MONOMER.
- lipid + glutathione disulfide(2-) + 2 H2O ⇌ alkyl hydroperoxide + 2 glutathione in the intracellular. glutathione:lipid-hydroperoxide oxidoreductase (EC 1.11.1.12), encoded by MetaCyc_GI5E_824_MONOMER.
- H2O + R-S-Cysteinylglycine ⇌ S-alkyl-L-cysteine + glycine in the intracellular. R04951 (EC 3.4.11.1, 3.4.11.2, 3.4.11.23, 3.4.13.-), encoded by HMPREF0833_RS01410 [HMPREF0833_10273].
- H2O + L-cysteinylglycine ⇌ glycine + L-cysteine zwitterion in the intracellular. L-cysteinylglycine dipeptidase (EC 3.4.11.1, 3.4.11.2, 3.4.11.23, 3.4.13.-, 3.4.13.18, 3.4.13.3), encoded by HMPREF0833_RS01410 [HMPREF0833_10273].

Genes: gndA, MetaCyc_GI5E_1080_MONOMER, zwf, MetaCyc_GI5E_916_MONOMER, HMPREF0833_RS01410, HMPREF0833_RS04000, MetaCyc_GI5E_824_MONOMER, gorA, MetaCyc_GI5E_892_MONOMER

Subsystem: Glutathione metabolism